Model Exported from COBRA Toolbox (emilpaulitz/PCM): Cysteine and methionine metabolism
Organism: an organism or community that the file does not name
52 reactions and 15 genes.

1. ATP:L-aspartate 4-phosphotransferase (R00480_EXP_1), EC 2.7.2.4
   Adenosine 5-triphosphate + Aspartate -> Adenosine 5-diphosphate + Aspartyl-4-phosphate  (chloroplast)
   Genes: ATZin9_1G37800

2. L-Aspartate-4-semialdehyde:NADP+ oxidoreductase (phosphorylating) (reversible) (R02291_REV), EC 1.2.1.11
   NADPH + H+, proton + Aspartyl-4-phosphate -> NADP+ + Orthophosphate + Aspartate 4-semialdehyde  (chloroplast)

3. L-Homoserine:NAD+ oxidoreductase (reversible) (R01773_REV), EC 1.1.1.3
   NADH + H+, proton + Aspartate 4-semialdehyde -> Homoserine + NAD+  (chloroplast)
   Genes: ATZin9_1G37800

4. H-Ser kinase (HSerK_h), EC 2.7.1.39
   Adenosine 5-triphosphate + Homoserine -> Adenosine 5-diphosphate + H+, proton + O-Phosphohomoserine  (chloroplast)
   Genes: ATZin9_2G18590
   KEGG R01771

5. L-Cysteine:2-oxoglutarate aminotransferase (R00895_EXP_1), EC 2.6.1.1
   alpha-Ketoglutarate, 2-Oxoglutarate + H+, proton + Cysteine -> Glutamate + Mercaptopyruvate  (chloroplast)
   Genes: ATZin9_2G23190

6. L-Cysteine:2-oxoglutarate aminotransferase (reversible) (R00895_REV_EXP_1), EC 2.6.1.1
   Glutamate + Mercaptopyruvate -> alpha-Ketoglutarate, 2-Oxoglutarate + H+, proton + Cysteine  (chloroplast)
   Genes: ATZin9_2G23190

7. L-Cysteine:2-oxoglutarate aminotransferase (R00895_EXP_2), EC 2.6.1.1
   alpha-Ketoglutarate, 2-Oxoglutarate + H+, proton + Cysteine -> Glutamate + Mercaptopyruvate  (chloroplast)
   Genes: ATZin9_4G39400

8. L-Cysteine:2-oxoglutarate aminotransferase (reversible) (R00895_REV_EXP_2), EC 2.6.1.1
   Glutamate + Mercaptopyruvate -> alpha-Ketoglutarate, 2-Oxoglutarate + H+, proton + Cysteine  (chloroplast)
   Genes: ATZin9_4G39400

9. L-cysteine:2-oxoglutarate aminotransferase (R00896_EXP_1)
   alpha-Ketoglutarate, 2-Oxoglutarate + H+, proton + Cysteine -> Glutamate + Mercaptopyruvate  (chloroplast)
   Genes: ATZin9_2G23190

10. L-cysteine:2-oxoglutarate aminotransferase (reversible) (R00896_REV_EXP_1)
   Glutamate + Mercaptopyruvate -> alpha-Ketoglutarate, 2-Oxoglutarate + H+, proton + Cysteine  (chloroplast)
   Genes: ATZin9_2G23190

11. L-cysteine:2-oxoglutarate aminotransferase (R00896_EXP_2)
   alpha-Ketoglutarate, 2-Oxoglutarate + H+, proton + Cysteine -> Glutamate + Mercaptopyruvate  (chloroplast)
   Genes: ATZin9_4G39400

12. L-cysteine:2-oxoglutarate aminotransferase (reversible) (R00896_REV_EXP_2)
   Glutamate + Mercaptopyruvate -> alpha-Ketoglutarate, 2-Oxoglutarate + H+, proton + Cysteine  (chloroplast)
   Genes: ATZin9_4G39400

13. L-cysteate:2-oxoglutarate aminotransferase (R02433_EXP_1)
   alpha-Ketoglutarate, 2-Oxoglutarate + H+, proton + L-Cysteate -> Glutamate + 3-Sulfopyruvate  (chloroplast)
   Genes: ATZin9_2G23190

14. L-cysteate:2-oxoglutarate aminotransferase (reversible) (R02433_REV_EXP_1)
   Glutamate + 3-Sulfopyruvate -> alpha-Ketoglutarate, 2-Oxoglutarate + H+, proton + L-Cysteate  (chloroplast)
   Genes: ATZin9_2G23190

15. L-cysteate:2-oxoglutarate aminotransferase (R02433_EXP_2)
   alpha-Ketoglutarate, 2-Oxoglutarate + H+, proton + L-Cysteate -> Glutamate + 3-Sulfopyruvate  (chloroplast)
   Genes: ATZin9_4G39400

16. L-cysteate:2-oxoglutarate aminotransferase (reversible) (R02433_REV_EXP_2)
   Glutamate + 3-Sulfopyruvate -> alpha-Ketoglutarate, 2-Oxoglutarate + H+, proton + L-Cysteate  (chloroplast)
   Genes: ATZin9_4G39400

17. 3-sulfino-L-alanine:2-oxoglutarate aminotransferase (R02619_EXP_1)
   alpha-Ketoglutarate, 2-Oxoglutarate + H+, proton + 3-Sulfino-L-alanine -> Glutamate + 3-Sulfinylpyruvate  (chloroplast)
   Genes: ATZin9_2G23190

18. 3-sulfino-L-alanine:2-oxoglutarate aminotransferase (reversible) (R02619_REV_EXP_1)
   Glutamate + 3-Sulfinylpyruvate -> alpha-Ketoglutarate, 2-Oxoglutarate + H+, proton + 3-Sulfino-L-alanine  (chloroplast)
   Genes: ATZin9_2G23190

19. 3-sulfino-L-alanine:2-oxoglutarate aminotransferase (R02619_EXP_2)
   alpha-Ketoglutarate, 2-Oxoglutarate + H+, proton + 3-Sulfino-L-alanine -> Glutamate + 3-Sulfinylpyruvate  (chloroplast)
   Genes: ATZin9_4G39400

20. 3-sulfino-L-alanine:2-oxoglutarate aminotransferase (reversible) (R02619_REV_EXP_2)
   Glutamate + 3-Sulfinylpyruvate -> alpha-Ketoglutarate, 2-Oxoglutarate + H+, proton + 3-Sulfino-L-alanine  (chloroplast)
   Genes: ATZin9_4G39400

21. 3-Phosphoserine:2-oxoglutarate aminotransferase (R04173_EXP_1), EC 2.6.1.52
   alpha-Ketoglutarate, 2-Oxoglutarate + O-Phosphoserine -> Glutamate + 3-Phosphohydroxypyruvate  (chloroplast)
   Genes: ATZin9_2G18930

22. 3-Phosphoserine:2-oxoglutarate aminotransferase (reversible) (R04173_REV_EXP_1), EC 2.6.1.52
   Glutamate + 3-Phosphohydroxypyruvate -> alpha-Ketoglutarate, 2-Oxoglutarate + O-Phosphoserine  (chloroplast)
   Genes: ATZin9_2G18930

23. 3-Phosphoserine:2-oxoglutarate aminotransferase (R04173_EXP_2), EC 2.6.1.52
   alpha-Ketoglutarate, 2-Oxoglutarate + O-Phosphoserine -> Glutamate + 3-Phosphohydroxypyruvate  (chloroplast)
   Genes: ATZin9_4G42990

24. 3-Phosphoserine:2-oxoglutarate aminotransferase (reversible) (R04173_REV_EXP_2), EC 2.6.1.52
   Glutamate + 3-Phosphohydroxypyruvate -> alpha-Ketoglutarate, 2-Oxoglutarate + O-Phosphoserine  (chloroplast)
   Genes: ATZin9_4G42990

25. O-phospho-L-serine:hydrogen-sulfide 2-amino-2-carboxyethyltransferase (R07274), EC 2.5.1.47
   H+, proton + O-Phosphoserine + Hydrosulfide -> Orthophosphate + Cysteine  (chloroplast)
   Genes: ATZin9_2G43820

26. CTH synthase (CTHS_h), EC 2.5.1.48
   Cysteine + O-Phosphohomoserine -> Orthophosphate + Cystathionine  (chloroplast)
   Genes: ATZin9_3G10150

27. L-serine hydro-lyase (adding homocysteine; L-cystathionine-forming) (reversible) (R01290_REV)
   H2O, water + Cystathionine -> Homocysteine + Serine  (chloroplast)
   Genes: ATZin9_2G43820
   Note: Evidence and GPR from Uniprot or BRENDA

28. L-serine hydro-lyase (adding homocysteine; L-cystathionine-forming) (R01290)
   Homocysteine + Serine -> H2O, water + Cystathionine  (chloroplast)
   Genes: ATZin9_2G43820
   Note: Evidence and GPR from Uniprot or BRENDA

29. S-adenosyl-L-homocysteine hydrolase (R00192)
   H2O, water + Adenosylhomocysteine -> Adenosine + Homocysteine  (chloroplast)
   Note: Evidence and GPR from Uniprot or BRENDA

30. 5-Methyltetrahydropteroyltri-L-glutamate:L-homocysteine S-methyltransferase (R04405), EC 2.1.1.14
   5-Methyltetrahydropteroyltri-L-glutamate + Homocysteine -> L-Methionine + Tetrahydropteroyltri-L-glutamate  (chloroplast)
   Genes: ATZin9_5G28390

31. methylthioadenosine methylthioribohydrolase (R01401)
   H2O, water + 5'-Methylthioadenosine -> Adenine + 5-Methylthio-D-ribose  (chloroplast)
   Note: Evidence and GPR from Uniprot or BRENDA

32. ATP:S5-methyl-5-thio-D-ribose 1-phosphotransferase (R04143)
   Adenosine 5-triphosphate + H+, proton + 5-Methylthio-D-ribose -> Adenosine 5-diphosphate + S-Methyl-5-thio-D-ribose 1-phosphate  (chloroplast)
   Note: Evidence and GPR from Uniprot or BRENDA

33. 2-hydroxy-5-(methylthio)-3-oxopent-1-enyl phosphate phosphohydrolase (R07394)
   H2O, water + 2-Hydroxy-3-keto-5-methylthiopentenyl-1-phosphate -> Orthophosphate + 2 H+, proton + 1,2-Dihydroxy-5-(methylthio)pent-1-en-3-one  (chloroplast)
   Note: Evidence and GPR from Uniprot or BRENDA

34. 3-Phospho-D-glycerate:NAD+ 2-oxidoreductase (reversible) (R01513_REV_EXP_1), EC 1.1.1.95
   NADH + H+, proton + 3-Phosphohydroxypyruvate -> 3-Phosphoglycerate + NAD+  (chloroplast)
   Genes: ATZin9_1G26370

35. 3-Phospho-D-glycerate:NAD+ 2-oxidoreductase (R01513_EXP_1), EC 1.1.1.95
   3-Phosphoglycerate + NAD+ -> NADH + H+, proton + 3-Phosphohydroxypyruvate  (chloroplast)
   Genes: ATZin9_1G26370

36. 3-Phospho-D-glycerate:NAD+ 2-oxidoreductase (reversible) (R01513_REV_EXP_2), EC 1.1.1.95
   NADH + H+, proton + 3-Phosphohydroxypyruvate -> 3-Phosphoglycerate + NAD+  (chloroplast)
   Genes: ATZin9_3G28720

37. 3-Phospho-D-glycerate:NAD+ 2-oxidoreductase (R01513_EXP_2), EC 1.1.1.95
   3-Phosphoglycerate + NAD+ -> NADH + H+, proton + 3-Phosphohydroxypyruvate  (chloroplast)
   Genes: ATZin9_3G28720

38. 3-Phospho-D-glycerate:NAD+ 2-oxidoreductase (reversible) (R01513_REV_EXP_3), EC 1.1.1.95
   NADH + H+, proton + 3-Phosphohydroxypyruvate -> 3-Phosphoglycerate + NAD+  (chloroplast)
   Genes: ATZin9_4G41580

39. 3-Phospho-D-glycerate:NAD+ 2-oxidoreductase (R01513_EXP_3), EC 1.1.1.95
   3-Phosphoglycerate + NAD+ -> NADH + H+, proton + 3-Phosphohydroxypyruvate  (chloroplast)
   Genes: ATZin9_4G41580

40. L-homoserine:NADP+ oxidoreductase (reversible) (R01775_REV), EC 1.1.1.3
   NADPH + H+, proton + Aspartate 4-semialdehyde -> NADP+ + Homoserine  (chloroplast)
   Genes: ATZin9_1G37800

41. L-Homoserine:NAD+ oxidoreductase (R01773), EC 1.1.1.3
   Homoserine + NAD+ -> NADH + H+, proton + Aspartate 4-semialdehyde  (chloroplast)
   Genes: ATZin9_1G37800

42. succinyl-CoA:L-homoserine O-succinyltransferase (reversible) (R01777_REV)
   4 H+, proton + O-Succinyl-L-homoserine + CoA -> Succinyl-CoA + Homoserine  (chloroplast)

43. succinyl-CoA:L-homoserine O-succinyltransferase (R01777)
   Succinyl-CoA + Homoserine -> 4 H+, proton + O-Succinyl-L-homoserine + CoA  (chloroplast)

44. L-homoserine:NADP+ oxidoreductase (R01775), EC 1.1.1.3
   NADP+ + Homoserine -> NADPH + H+, proton + Aspartate 4-semialdehyde  (chloroplast)
   Genes: ATZin9_1G37800

45. L-Aspartate-4-semialdehyde:NADP+ oxidoreductase (phosphorylating) (R02291), EC 1.2.1.11
   NADP+ + Orthophosphate + Aspartate 4-semialdehyde -> NADPH + H+, proton + Aspartyl-4-phosphate  (chloroplast)

46. cysteine racemase (R00903)
   Cysteine -> D-Cysteine  (chloroplast)
   Note: Evidence and GPR from Uniprot or BRENDA

47. ATP:L-aspartate 4-phosphotransferase (R00480_EXP_2), EC 2.7.2.4
   Adenosine 5-triphosphate + Aspartate -> Adenosine 5-diphosphate + Aspartyl-4-phosphate  (chloroplast)
   Genes: ATZin9_3G11120

48. ATP:L-aspartate 4-phosphotransferase (R00480_EXP_3), EC 2.7.2.4
   Adenosine 5-triphosphate + Aspartate -> Adenosine 5-diphosphate + Aspartyl-4-phosphate  (chloroplast)
   Genes: ATZin9_5G21120

49. O3-acetyl-L-serine:hydrogen-sulfide 2-amino-2-carboxyethyltransferase; (R00897), EC 2.5.1.47
   O-Acetyl-L-serine + Hydrosulfide -> Acetate + Cysteine  (chloroplast)
   Genes: ATZin9_2G43820

50. O-acetyl-L-serine:thiosulfate 2-amino-2-carboxyethyltransferase (R03132)
   Thiosulfate + O-Acetyl-L-serine -> Acetate + H+, proton + S-Sulfo-L-cysteine  (chloroplast)
   Genes: ATZin9_3G12740
   Note: Imported from aragem model, gpr from Uniprot

51. S-methyl-5-thio-D-ribulose-1-phosphate hydro-lyase (R07392)
   S-Methyl-5-thio-D-ribulose 1-phosphate -> H2O, water + 2,3-Diketo-5-methylthiopentyl-1-phosphate  (chloroplast)
   Note: Evidence and GPR from Uniprot or BRENDA

52. 2,3-diketo-5-methylthiopentyl-1-phosphate keto---enol-isomerase (R07393)
   2,3-Diketo-5-methylthiopentyl-1-phosphate -> 2-Hydroxy-3-keto-5-methylthiopentenyl-1-phosphate  (chloroplast)
   Note: Evidence and GPR from Uniprot or BRENDA

Genes: ATZin9_3G10150, ATZin9_2G18590, ATZin9_1G37800, ATZin9_3G11120, ATZin9_5G21120, ATZin9_2G23190, ATZin9_4G39400, ATZin9_2G43820, ATZin9_1G26370, ATZin9_3G28720, ATZin9_4G41580, ATZin9_3G12740, ATZin9_2G18930, ATZin9_4G42990, ATZin9_5G28390